bin20.fa_assembly.RAST.mdl (vicru93/Community-scale-metabolic-modelling-in-AD): Arginine and proline metabolism
Organism: an organism or community that the file does not name
15 reactions and 23 genes.
The model file names no subsystems; reactions are grouped by the subsystem or pathway that their identifiers have in BiGG, VMH, KEGG or MetaCyc, so a group may be only a fragment of its pathway.

- H2O + 4-Guanidinobutanamide => NH3 + 4-Guanidinobutanoate in the cytosol. 4-Guanidinobutanamide amidohydrolase (EC 3.5.1.4), encoded by bin20.fa_assembly.RAST.CDS.1543 and bin20.fa_assembly.RAST.CDS.1543_mRNA. Rhea 34378, 34376; KEGG R03180; MetaNetX MNXR95812.
- L-Arginine + H+ => CO2 + Agmatine in the cytosol. L-arginine carboxy-lyase (agmatine-forming) (EC 4.1.1.19), encoded by bin20.fa_assembly.RAST.CDS.322 and bin20.fa_assembly.RAST.CDS.322_mRNA and bin20.fa_assembly.RAST.CDS.902. Rhea 17644; KEGG R00566; MetaNetX MNXR95940.
- NADP + L-Proline <=> NADPH + 2 H+ + 1-Pyrroline-5-carboxylate in the cytosol. L-Proline:NADP+ 5-oxidoreductase (EC 1.5.1.2), encoded by bin20.fa_assembly.RAST.CDS.1791_mRNA and bin20.fa_assembly.RAST.CDS.1791. Rhea 14107, 14112; KEGG R01251; MetaNetX MNXR102302, MNXR139030.
- NAD + L-Proline <=> NADH + 2 H+ + 1-Pyrroline-5-carboxylate in the cytosol. L-Proline:NAD+ 5-oxidoreductase (EC 1.5.1.2), encoded by bin20.fa_assembly.RAST.CDS.1791_mRNA and bin20.fa_assembly.RAST.CDS.1791. Rhea 14108; KEGG R01248; MetaNetX MNXR102303, MNXR139029.
- H2O + N-Acetylornithine <=> Acetate + Ornithine in the cytosol. N2-Acetyl-L-ornithine amidohydrolase (EC 3.5.1.16, 3.5.1.14), encoded by (bin20.fa_assembly.RAST.CDS.1135 and bin20.fa_assembly.RAST.CDS.1135_mRNA) or (bin20.fa_assembly.RAST.CDS.584_mRNA and bin20.fa_assembly.RAST.CDS.584). Rhea 15944; KEGG R00669; MetaNetX MNXR95377.
- H2O + N-Acetyl-L-citrulline <=> Acetate + Citrulline in the cytosol. N-acetyl-L-citrulline amidohydrolase (EC 3.5.1.16), encoded by (bin20.fa_assembly.RAST.CDS.1135 and bin20.fa_assembly.RAST.CDS.1135_mRNA) or (bin20.fa_assembly.RAST.CDS.584_mRNA and bin20.fa_assembly.RAST.CDS.584). KEGG R09107; MetaNetX MNXR112547.
- Ornithine + H+ => CO2 + Putrescine in the cytosol. L-ornithine carboxy-lyase (putrescine-forming) (EC 4.1.1.17), encoded by bin20.fa_assembly.RAST.CDS.902. Rhea 22967, 22965; KEGG R00670; MetaNetX MNXR102209.
- Ornithine + Carbamoylphosphate => Phosphate + H+ + Citrulline in the cytosol. Carbamoyl-phosphate:L-ornithine carbamoyltransferase (EC 2.1.3.3), encoded by bin20.fa_assembly.RAST.CDS.2006 and bin20.fa_assembly.RAST.CDS.150 and bin20.fa_assembly.RAST.CDS.150_mRNA and bin20.fa_assembly.RAST.CDS.2006_mRNA. Rhea 19516; KEGG R01398; MetaNetX MNXR141874, MNXR102137.
- Phosphocreatine => Phosphate + Creatinine in the cytosol. rxn05129, no gene assigned. KEGG R07420; MetaNetX MNXR111061.
- Acetyl-CoA + L-Glutamate => CoA + H+ + N-Acetyl-L-glutamate in the cytosol. Acetyl-CoA:L-glutamate N-acetyltransferase (EC 2.3.1.1), encoded by bin20.fa_assembly.RAST.CDS.2511_mRNA and bin20.fa_assembly.RAST.CDS.1177_mRNA and bin20.fa_assembly.RAST.CDS.2511 and bin20.fa_assembly.RAST.CDS.1177. Rhea 24295; KEGG R00259; MetaNetX MNXR95259.
- NADPH + H+ + L-Glutamyl 5-phosphate => NADP + Phosphate + L-Glutamate5-semialdehyde in the cytosol. L-glutamate-5-semialdehyde:NADP+ 5-oxidoreductase (phosphorylating) (EC 1.2.1.41), encoded by bin20.fa_assembly.RAST.CDS.1790_mRNA and bin20.fa_assembly.RAST.CDS.1790. Rhea 19543, 19544; KEGG R03313; MetaNetX MNXR99896.
- H2O + NAD + L-Glutamate5-semialdehyde => NADH + L-Glutamate + 2 H+ in the cytosol. L-Glutamate 5-semialdehyde:NAD+ oxidoreductase (EC 1.5.1.12, 1.2.1.88), encoded by (bin20.fa_assembly.RAST.CDS.668_mRNA and bin20.fa_assembly.RAST.CDS.668) or bin20.fa_assembly.RAST.CDS.668. Rhea 30236, 30238; KEGG R00245; MetaNetX MNXR103352.
- ATP + L-Glutamate => ADP + L-Glutamyl 5-phosphate in the cytosol. ATP:L-glutamate 5-phosphotransferase (EC 2.7.2.11), no gene assigned. Rhea 14880, 14878; KEGG R00239; MetaNetX MNXR100277.
- L-Glutamate + L-Glutamate5-semialdehyde => 2-Oxoglutarate + Ornithine in the cytosol. L-Ornithine:2-oxo-acid aminotransferase (EC 2.6.1.13), no gene assigned. Rhea 25163; KEGG R00667; MetaNetX MNXR102220.
- L-Glutamate5-semialdehyde => H2O + H+ + 1-Pyrroline-5-carboxylate in the cytosol. L-glutamate 5-semialdehyde dehydratase (spontaneous), no gene assigned. Rhea 28237; KEGG R03314; MetaNetX MNXR99897, MNXR139188.